Exchange and demand reactions in Hoylesella nanceiensis
Subsystem of 425941.89 (emmamglass/ProbioticsAndWomensHealth), a genome-scale metabolic model of Hoylesella nanceiensis. It holds 51 reactions.

Boundary reactions, extracellular, both ways: Phosphate; Co2+; PAN; Fe2+; H2O; L-Phenylalanine; Mg; L-Tyrosine; Inosine; L-Proline; Nitrite; L-Histidine; Nicotinamide; Sulfate; L-Alanine; Mn2+; Pyridoxol; L-Cysteine; Thyminose; Deoxycytidine; L-Leucine; Adenosine; L-Tryptophan; Folate; Riboflavin; Citrulline; Na+; Trithionate; L-Methionine; BIOT; Cl-; Thiamin; K+; Ca2+; Nitrate; D-mannose-6-phosphate; H+; Menaquinol 8; L-Arginine; L-Asparagine; L-Aspartate; L-Glutamine; L-Glutamate; Glycine; L-Isoleucine; L-Lysine; L-Serine; L-Threonine; L-Valine; D-Glucose.
Boundary reactions, cytosol, leaves the system: Biomass.